Plasmodium berghei ANKA_GCF_900002375.2.seed (wupeng1998/PEAR): Carbon fixation in photosynthetic organisms
Organism: Plasmodium berghei ANKA
3 reactions and 2 genes.
The model file names no subsystems; reactions are grouped by the subsystem or pathway that their identifiers have in BiGG, VMH, KEGG or MetaCyc, so a group may be only a fragment of its pathway.

1. Sedoheptulose 1,7-bisphosphate D-glyceraldehyde-3-phosphate-lyase, EC 4.1.2.-, 4.1.2.13
   Sedoheptulose 1,7-bisphosphate <-> Glycerone-phosphate + D-Erythrose4-phosphate  (cytosol)
   Genes: XP_034423239.1

2. D-Fructose 6-phosphate:D-glyceraldehyde-3-phosphate glycolaldehyde transferase, EC 2.2.1.1
   D-fructose-6-phosphate + Glyceraldehyde3-phosphate <-> D-Xylulose5-phosphate + D-Erythrose4-phosphate  (cytosol)
   Genes: XP_034419691.1

3. D-fructose-6-phosphate D-erythrose-4-phosphate-lyase (adding phosphate, acetyl-phosphate-forming), EC 4.1.2.22
   6-O-phosphonato-beta-D-fructofuranose + Phosphate -> H2O + Acetylphosphate + D-Erythrose4-phosphate  (cytosol)